# Cardiolipin Biosynthesis CL(18:1(9Z)/18:1(11Z)/22:5(7Z,10Z,13Z,16Z,19Z)/22:6(4Z,7Z,10Z,13Z,16Z,19Z)) (SMP0070926, PW071942)

Organism: Mus musculus
Category: Metabolic

## Summary
Cardiolipin (CL) is an important component of the inner mitochondrial membrane where it constitutes about 20% of the total lipid composition. It is essential for the optimal function of numerous enzymes that are involved in mitochondrial energy metabolism (Wikipedia). Cardiolipin biosynthesis occurs mainly in the mitochondria, but there also exists an alternative synthesis route for CDP-diacylglycerol that takes place in the endoplasmic reticulum. This second route may supplement this pathway. All membrane-localized enzymes are coloured dark green in the image. First, dihydroxyacetone phosphate (or glycerone phosphate) from glycolysis is used by the cytosolic enzyme glycerol-3-phosphate dehydrogenase [NAD(+)] to synthesize sn-glycerol 3-phosphate. Second, the mitochondrial outer membrane enzyme glycerol-3-phosphate acyltransferase esterifies an acyl-group to the sn-1 position of sn-glycerol 3-phosphate to form 1-acyl-sn-glycerol 3-phosphate (lysophosphatidic acid or LPA). Third, the enzyme 1-acyl-sn-glycerol-3-phosphate acyltransferase converts LPA into phosphatidic acid (PA or 1,2-diacyl-sn-glycerol 3-phosphate) by esterifying an acyl-group to the sn-2 position of the glycerol backbone. PA is then transferred to the inner mitochondrial membrane to continue cardiolipin synthesis. Fourth, magnesium-dependent phosphatidate cytidylyltransferase catalyzes the conversion of PA into CDP-diacylglycerol. Fifth, CDP-diacylglycerol--glycerol-3-phosphate 3-phosphatidyltransferase synthesizes phosphatidylglycerophosphate (PGP). Sixth, phosphatidylglycerophosphatase and protein-tyrosine phosphatase dephosphorylates PGP to form phosphatidylglycerol (PG). Last, cardiolipin synthase catalyzes the synthesis of cardiolipin by transferring a phosphatidyl group from a second CDP-diacylglycerol to PG. It requires a divalent metal cation cofactor.

## Proteins
Glycerol-3-phosphate acyltransferase 1, mitochondrial (Gpam, Q61586); Phosphatidylglycerophosphatase and protein-tyrosine phosphatase 1 (Ptpmt1, Q66GT5); CDP-diacylglycerol--glycerol-3-phosphate 3-phosphatidyltransferase, mitochondrial (Pgs1, Q8BHF7); Phosphatidate cytidylyltransferase 2 (Cds2, Q99L43); 1-acyl-sn-glycerol-3-phosphate acyltransferase epsilon (Agpat5, Q9D1E8); Cardiolipin synthase (CMP-forming) (Crls1, Q80ZM8); Glycerol-3-phosphate dehydrogenase [NAD(+)], cytoplasmic (Gpd1, P13707)

## Metabolites
CDP-DG(18:1(9Z)/18:1(11Z)); CDP-DG(22:5(7Z,10Z,13Z,16Z,19Z)/22:6(4Z,7Z,10Z,13Z,16Z,19Z)); CL(18:1(9Z)/18:1(11Z)/22:5(7Z,10Z,13Z,16Z,19Z)/22:6(4Z,7Z,10Z,13Z,16Z,19Z)); Coenzyme A; Cytidine monophosphate; Cytidine triphosphate; Dihydroxyacetone phosphate; Glycerol 3-phosphate; Hydrogen Ion; LPA(18:1(9Z)/0:0); NAD; NADH; Oleoyl-CoA; PA(18:1(9Z)/18:1(11Z)); PG(18:1(9Z)/18:1(11Z)); PGP(18:1(9Z)/18:1(11Z)); Phosphate; Pyrophosphate; Water; cis-Vaccenoyl-CoA

## Reactions
1. NADH + Dihydroxyacetone phosphate + Hydrogen Ion => NAD + Glycerol 3-phosphate; catalyst: Glycerol-3-phosphate dehydrogenase [NAD(+)], cytoplasmic (Gpd1)
2. Oleoyl-CoA + Glycerol 3-phosphate => Coenzyme A + LPA(18:1(9Z)/0:0); catalyst: Glycerol-3-phosphate acyltransferase 1, mitochondrial (Gpam)
3. LPA(18:1(9Z)/0:0) + cis-Vaccenoyl-CoA => Coenzyme A + PA(18:1(9Z)/18:1(11Z)); catalyst: 1-acyl-sn-glycerol-3-phosphate acyltransferase epsilon (Agpat5)
4. Transport: PA(18:1(9Z)/18:1(11Z)) [Mitochondrial Outer Membrane] => PA(18:1(9Z)/18:1(11Z)) [Mitochondrial Inner Membrane]
5. Cytidine triphosphate + PA(18:1(9Z)/18:1(11Z)) => CDP-DG(18:1(9Z)/18:1(11Z)) + Pyrophosphate; catalyst: Phosphatidate cytidylyltransferase 2 (Cds2); EC 2.7.7.41
6. CDP-DG(18:1(9Z)/18:1(11Z)) + Glycerol 3-phosphate => Cytidine monophosphate + PGP(18:1(9Z)/18:1(11Z)); catalyst: CDP-diacylglycerol--glycerol-3-phosphate 3-phosphatidyltransferase, mitochondrial (Pgs1); EC 2.7.8.5
7. Water + PGP(18:1(9Z)/18:1(11Z)) => PG(18:1(9Z)/18:1(11Z)) + Phosphate; catalyst: Phosphatidylglycerophosphatase and protein-tyrosine phosphatase 1 (Ptpmt1)
8. PG(18:1(9Z)/18:1(11Z)) + CDP-DG(22:5(7Z,10Z,13Z,16Z,19Z)/22:6(4Z,7Z,10Z,13Z,16Z,19Z)) => Cytidine monophosphate + CL(18:1(9Z)/18:1(11Z)/22:5(7Z,10Z,13Z,16Z,19Z)/22:6(4Z,7Z,10Z,13Z,16Z,19Z)); catalyst: Cardiolipin synthase (CMP-forming) (Crls1)

## Linked pathways
Glycolysis via Dihydroxyacetone phosphate